iCdJ794_metdraw (csbl/Jenior_CdifficileGENRE_2021): Aminobenzoate degradation
Organism: Clostridioides difficile 630
3 reactions and 2 genes.
The model file names no subsystems; reactions are grouped by the subsystem or pathway that their identifiers have in BiGG, VMH, KEGG or MetaCyc, so a group may be only a fragment of its pathway.

1. rxn07622, EC 3.7.1.-
   Dihydrophloroglucinol + H2O ⇌ H+ + 3-Hydroxy-5-oxohexanoate  (cytosol)
   Genes: 272563.8.peg.3588

2. rxn03721, EC 3.1.8.1
   H2O + DNTP ⇌ DETP + H+ + PNP  (cytosol)
   Genes: 272563.8.peg.2977

3. rxn03837, EC 3.1.8.1
   H2O + Paraoxon ⇌ H+ + Diethylphosphoric acid + PNP  (cytosol)
   Genes: 272563.8.peg.2977

Genes: 272563.8.peg.3588, 272563.8.peg.2977